Lactobacillus parabuchneri strain FAM23165 (Tjmoutinho/Lactobacillus): Galactose metabolism
Organism: Lentilactobacillus parabuchneri
16 reactions and 12 genes.
The model file names no subsystems; reactions are grouped by the subsystem or pathway that their identifiers have in BiGG, VMH, KEGG or MetaCyc, so a group may be only a fragment of its pathway.

- D-Galactonate -> H2O + 2-Dehydro-3-deoxy-D-galactonate in the cytosol. D-Galactonate hydro-lyase (EC 4.2.1.6), encoded by 152331_._21_._peg_._915 or 152331_._21_._peg_._915.
- ATP + 2-Dehydro-3-deoxy-D-galactonate <-> ADP + H+ + 2-Dehydro-3-deoxy-D-galactonate 6-phosphate in the cytosol. ATP:2-dehydro-3-deoxy-galactonokinase (EC 2.7.1.178, 2.7.1.58), encoded by 152331_._21_._peg_._914.
- UDP-glucose <-> UDP-galactose in the cytosol. UDPglucose 4-epimerase (EC 5.1.3.2), encoded by 152331_._21_._peg_._1962.
- UTP + D-Galactose 1-phosphate <-> PPi + UDP-galactose in the cytosol. UTP:alpha-D-galactose-1-phosphate uridylyltransferase (EC 2.7.7.10), encoded by 152331_._21_._peg_._137 or 152331_._21_._peg_._1963.
- 6-Phospho-D-galactose <-> D-Tagatose 6-phosphate in the cytosol. D-Galactose 6-phosphate ketol-isomerase (EC 5.3.1.26), encoded by 152331_._21_._peg_._1313.
- UTP + D-Tagatose 6-phosphate <-> UDP + H+ + D-Tagatose 1,6-biphosphate in the cytosol. UTP:D-Tagatose 6-phosphate 1-phosphotransferase (EC 2.7.1.11), encoded by 152331_._21_._peg_._1677 or 152331_._21_._peg_._2083.
- CTP + D-Tagatose 6-phosphate <-> H+ + CDP + D-Tagatose 1,6-biphosphate in the cytosol. CTP:D-Tagatose 6-phosphate 1-phosphotransferase (EC 2.7.1.11), encoded by 152331_._21_._peg_._1677 or 152331_._21_._peg_._2083.
- ATP + D-Tagatose 6-phosphate <-> ADP + H+ + D-Tagatose 1,6-biphosphate in the cytosol. ATP:D-tagatose-6-phosphate 1-phosphotransferase (EC 2.7.1.11, 2.7.1.144, 2.7.1.56), encoded by (152331_._21_._peg_._1677 or 152331_._21_._peg_._2083) or 152331_._21_._peg_._1961.
- ITP + D-Tagatose 6-phosphate <-> H+ + IDP + D-Tagatose 1,6-biphosphate in the cytosol. ITP:D-Tagatose 6-phosphate 1-phosphotransferase (EC 2.7.1.11), encoded by 152331_._21_._peg_._1677 or 152331_._21_._peg_._2083.
- D-Tagatose 1,6-biphosphate <-> Glycerone-phosphate + Glyceraldehyde3-phosphate in the cytosol. D-tagatose 1,6-bisphosphate D-glyceraldehyde-3-phosphate-lyase (glycerone-phosphate-forming) (EC 4.1.2.40), encoded by 152331_._21_._peg_._1676.
- H2O + Stachyose -> Galactose + Melitose in the cytosol. a-galactosidase (stachyose) (EC 3.2.1.22), encoded by 152331_._21_._peg_._739.
- H2O + Melibiose <-> D-Glucose + Galactose in the cytosol. melibiose galactohydrolase (EC 3.2.1.22), encoded by 152331_._21_._peg_._739.
- ATP + Galactose <-> ADP + H+ + D-Galactose 1-phosphate in the cytosol. ATP:D-galactose 1-phosphotransferase (EC 2.7.1.6), encoded by 152331_._21_._peg_._1961.
- H2O + Melitose -> Sucrose + Galactose in the cytosol. Raffinose galactohydrolase (EC 3.2.1.22), encoded by 152331_._21_._peg_._739.
- H2O + Sucrose -> D-Glucose + D-Fructose in the cytosol. sucrose glucohydrolase (EC 3.2.1.10, 3.2.1.20, 3.2.1.48), encoded by 152331_._21_._peg_._1592.
- H2O + Manninotriose -> Galactose + Melibiose in the cytosol. rxn03838 (EC 3.2.1.22), encoded by 152331_._21_._peg_._739.